One subsystem of ER (cumbof/muODE), a genome-scale metabolic model of an organism or community that the file does not name: 58 reactions and 2 genes.

reaction | equation | compartment | EC | gene rule | PMID
Dodecanoyl-[acyl-carrier protein]:malonyl-CoA C-acyltransferase(decarboxylating, oxoacyl- and enoyl-reducing) | H+ + NADH + (2E)-Dodecenoyl-[acp] => NAD + Dodecanoyl-ACP | cytosol | 1.3.1.9 | CP001107_1_2789 | -
(3R)-3-Hydroxybutanoyl-[acyl-carrier-protein] hydro-lyase | (R)-3-Hydroxybutanoyl-[acyl-carrier protein] => H2O + But-2-enoyl-[acyl-carrier protein] | cytosol | 4.2.1.59 | - | -
Butyryl-[acyl-carrier protein]:malonyl-CoA C-acyltransferase(decarboxylating, oxoacyl- and enoyl-reducing) | H+ + NADH + But-2-enoyl-[acyl-carrier protein] => NAD + Butyryl-ACP | cytosol | 1.3.1.9 | CP001107_1_2789 | -
3-hydroxyacyl-[acyl-carrier-protein] dehydratase (n-C4:0) | (R)-3-Hydroxyacyl-[acyl-carrier protein] <=> H2O + But-2-enoyl-[acyl-carrier protein] | cytosol | 4.2.1.59 | - | -
(3R)-3-Hydroxybutanoyl-[acyl-carrier-protein] hydro-lyase | D-3-Hydroxyhexanoyl-[acp] <=> H2O + (2E)-Hexenoyl-[acp] | cytosol | 2.3.1.85, 2.3.1.86 | CP001107_1_2787 | -
Hexanoyl-[acyl-carrier protein]:malonyl-CoA C-acyltransferase(decarboxylating, oxoacyl- and enoyl-reducing) | H+ + NADH + (2E)-Hexenoyl-[acp] => NAD + Hexanoyl-ACP | cytosol | 1.3.1.9 | CP001107_1_2789 | -
(3R)-3-Hydroxypalmitoyl-[acyl-carrier-protein] hydro-lyase | R-3-hydroxypalmitoyl-acyl-carrierprotein- <=> H2O + (2E)-Hexadecenoyl-[acp] | cytosol | 2.3.1.85, 2.3.1.86 | CP001107_1_2787 | -
Hexadecanoyl-[acyl-carrier protein]:malonyl-CoA C-acyltransferase(decarboxylating, oxoacyl- and enoyl-reducing) | H+ + NADH + (2E)-Hexadecenoyl-[acp] => NAD + hexadecanoyl-acp | cytosol | 1.3.1.9 | CP001107_1_2789 | -
trans hexadecenoyl-[acp] reductase | H+ + NADH + (2E)-Hexadecenoyl-[acp] => NAD + Palmitoyl-ACP | cytosol | 1.3.1.9 | CP001107_1_2789 | -
(3R)-3-Hydroxybutanoyl-[acyl-carrier-protein] hydro-lyase | (R)-3-Hydroxyoctanoyl-[acyl-carrier protein] => H2O + (2E)-Octenoyl-[acp] | cytosol | 2.3.1.85, 2.3.1.86 | CP001107_1_2787 | -
Octanoyl-[acyl-carrier protein]:malonyl-CoA C-acyltransferase(decarboxylating, oxoacyl- and enoyl-reducing) | H+ + NADH + (2E)-Octenoyl-[acp] => NAD + Octanoyl-ACP | cytosol | 1.3.1.9 | CP001107_1_2789 | -
(3R)-3-Hydroxypalmitoyl-[acyl-carrier-protein] hydro-lyase | HMA <=> H2O + (2E)-Tetradecenoyl-[acp] | cytosol | 2.3.1.85, 2.3.1.86 | CP001107_1_2787 | -
Tetradecanoyl-[acyl-carrier protein]:malonyl-CoA C-acyltransferase(decarboxylating, oxoacyl- and enoyl-reducing) | H+ + NADH + (2E)-Tetradecenoyl-[acp] => NAD + Myristoyl-ACP | cytosol | 1.3.1.9 | CP001107_1_2789 | -
(3R)-3-Hydroxypalmitoyl-[acyl-carrier-protein]:NADP+ oxidoreductase | NADP + R-3-hydroxypalmitoyl-acyl-carrierprotein- <=> H+ + NADPH + 3-oxohexadecanoyl-acp | cytosol | 1.1.1.100 | CP001107_1_2787 | -
(3R)-3-Hydroxyhexanoyl-[acyl-carrier-protein]:NADP+ oxidoreductase | NADP + D-3-Hydroxyhexanoyl-[acp] <=> H+ + NADPH + 3-Oxohexanoyl-[acp] | cytosol | 1.1.1.100 | CP001107_1_2787 | -
(3R)-3-Hydroxydecanoyl-[acyl-carrier-protein]:NADP+ oxidoreductase | H+ + NADPH + 3-oxodecanoyl-acp => NADP + (R)-3-Hydroxydecanoyl-[acyl-carrier protein] | cytosol | 1.1.1.100 | CP001107_1_2787 | -
(3R)-3-Hydroxybutanoyl-[acyl-carrier-protein] hydro-lyase | (R)-3-Hydroxydecanoyl-[acyl-carrier protein] <=> H2O + (2E)-Decenoyl-[acp] | cytosol | 2.3.1.85, 2.3.1.86 | CP001107_1_2787 | -
Decanoyl-[acyl-carrier protein]:malonyl-CoA C-acyltransferase(decarboxylating, oxoacyl- and enoyl-reducing) | H+ + NADH + (2E)-Decenoyl-[acp] => NAD + Decanoyl-ACP | cytosol | 1.3.1.9 | CP001107_1_2789 | -
(3R)-3-Hydroxybutanoyl-[acyl-carrier protein]:NADP+ oxidoreductase | NADP + (R)-3-Hydroxybutanoyl-[acyl-carrier protein] <=> H+ + NADPH + Acetoacetyl-ACP | cytosol | 1.1.1.100 | CP001107_1_2787 | -
(3R)-3-Hydroxydodecanoyl-[acyl-carrier-protein]:NADP+ oxidoreductase | NADP + D-3-Hydroxydodecanoyl-[acp] <=> H+ + NADPH + 3-oxododecanoyl-acp | cytosol | 1.1.1.100 | CP001107_1_2787 | -
(3R)-3-Hydroxyoctanoyl-[acyl-carrier-protein]:NADP+ oxidoreductase | NADP + (R)-3-Hydroxyoctanoyl-[acyl-carrier protein] <=> H+ + NADPH + 3-oxooctanoyl-acp | cytosol | 1.1.1.100 | CP001107_1_2787 | -
(3R)-3-Hydroxytetradecanoyl-[acyl-carrier-protein]:NADP+ oxidoreductase | NADP + HMA <=> H+ + NADPH + 3-oxotetradecanoyl-acp | cytosol | 1.1.1.100 | CP001107_1_2787 | -
4-methyl-3-oxo-hexanoyl-ACP:NADP+ oxidoreductase | H+ + NADPH + 4-methyl-3-oxo-hexanoyl-ACP <=> NADP + 4-methyl-3-hydroxy-hexanoyl-ACP | cytosol | 1.1.1.100 | CP001107_1_2787 | -
6-methyl-3-oxo-octanoyl-ACP:NADP+ oxidoreductase | H+ + NADPH + 6-methyl-3-oxo-octanoyl-ACP <=> NADP + 6-methyl-3-hydroxy-octanoyl-ACP | cytosol | 1.1.1.100 | CP001107_1_2787 | -
8-methyl-3-oxo-decanoyl-ACP:NADP+ oxidoreductase | H+ + NADPH + 8-methyl-3-oxo-decanoyl-ACP <=> NADP + 8-methyl-3-hydroxy-decanoyl-ACP | cytosol | 1.1.1.100 | CP001107_1_2787 | -
10-methyl-3-oxo-dodecanoyl-ACP:NADP+ oxidoreductase | H+ + NADPH + 10-methyl-3-oxo-dodecanoyl-ACP <=> NADP + 10-methyl-3-hydroxy-dodecanoyl-ACP | cytosol | 1.1.1.100 | CP001107_1_2787 | -
12-methyl-3-oxo-tetra-decanoyl-ACP:NADP+ oxidoreductase | H+ + NADPH + 12-methyl-3-oxo-tetra-decanoyl-ACP <=> NADP + 12-methyl-3-hydroxy-tetra-decanoyl-ACP | cytosol | 1.1.1.100 | CP001107_1_2787 | -
14-methyl-3-oxo-hexa-decanoyl-ACP:NADP+ oxidoreductase | H+ + NADPH + 14-methyl-3-oxo-hexa-decanoyl-ACP <=> NADP + 14-methyl-3-hydroxy-hexa-decanoyl-ACP | cytosol | 1.1.1.100 | CP001107_1_2787 | -
5-methyl-3-oxo-hexanoyl-ACP:NADP+ oxidoreductase | H+ + NADPH + 5-methyl-3-oxo-hexanoyl-ACP <=> NADP + 5-methyl-3-hydroxy-hexanoyl-ACP | cytosol | 1.1.1.100 | CP001107_1_2787 | -
7-methyl-3-oxo-octanoyl-ACP:NADP+ oxidoreductase | H+ + NADPH + 7-methyl-3-oxo-octanoyl-ACP <=> NADP + 7-methyl-3-hydroxy-octanoyl-ACP | cytosol | 1.1.1.100 | CP001107_1_2787 | -
9-methyl-3-oxo-decanoyl-ACP:NADP+ oxidoreductase | H+ + NADPH + 9-methyl-3-oxo-decanoyl-ACP <=> NADP + 9-methyl-3-hydroxy-decanoyl-ACP | cytosol | 1.1.1.100 | CP001107_1_2787 | -
11-methyl-3-oxo-dodecanoyl-ACP:NADP+ oxidoreductase | H+ + NADPH + 11-methyl-3-oxo-dodecanoyl-ACP <=> NADP + 11-methyl-3-hydroxy-dodecanoyl-ACP | cytosol | 1.1.1.100 | CP001107_1_2787 | -
13-methyl-3-oxo-tetra-decanoyl-ACP:NADP+ oxidoreductase | H+ + NADPH + 13-methyl-3-oxo-tetra-decanoyl-ACP <=> NADP + 13-methyl-3-hydroxy-tetra-decanoyl-ACP | cytosol | 1.1.1.100 | CP001107_1_2787 | -
15-methyl-3-oxo-hexa-decanoyl-ACP:NADP+ oxidoreductase | H+ + NADPH + 15-methyl-3-oxo-hexa-decanoyl-ACP <=> NADP + 15-methyl-3-hydroxy-hexa-decanoyl-ACP | cytosol | 1.1.1.100 | CP001107_1_2787 | -
4-methyl-3-oxo-pentanoyl-ACP:NADP+ oxidoreductase | H+ + NADPH + 4-methyl-3-oxo-pentanoyl-ACP <=> NADP + 4-methyl-3-hydroxy-pentanoyl-ACP | cytosol | 1.1.1.100 | CP001107_1_2787 | -
6-methyl-3-oxo-heptanoyl-ACP:NADP+ oxidoreductase | H+ + NADPH + 6-methyl-3-oxo-heptanoyl-ACP <=> NADP + 6-methyl-3-hydroxy-heptanoyl-ACP | cytosol | 1.1.1.100 | CP001107_1_2787 | -
8-methyl-3-oxo-nonanoyl-ACP:NADP+ oxidoreductase | H+ + NADPH + 8-methyl-3-oxo-nonanoyl-ACP <=> NADP + 8-methyl-3-hydroxy-nonanoyl-ACP | cytosol | 1.1.1.100 | CP001107_1_2787 | -
10-methyl-3-oxo-undecanoyl-ACP:NADP+ oxidoreductase | H+ + NADPH + 10-methyl-3-oxo-undecanoyl-ACP <=> NADP + 10-methyl-3-hydroxy-undecanoyl-ACP | cytosol | 1.1.1.100 | CP001107_1_2787 | -
12-methyl-3-oxo-tridecanoyl-ACP:NADP+ oxidoreductase | H+ + NADPH + 12-methyl-3-oxo-tridecanoyl-ACP <=> NADP + 12-methyl-3-hydroxy-tridecanoyl-ACP | cytosol | 1.1.1.100 | CP001107_1_2787 | -
14-methyl-3-oxo-pentadecanoyl-ACP:NADP+ oxidoreductase | H+ + NADPH + 14-methyl-3-oxo-pentadecanoyl-ACP <=> NADP + 14-methyl-3-hydroxy-pentadecanoyl-ACP | cytosol | 1.1.1.100 | CP001107_1_2787 | -
3-Hydroxyoctodecanoyl-ACP:NADP+ oxidoreductase | H+ + NADPH + 3-Oxooctodecanoyl-ACP <=> NADP + 3-Hydroxyoctodecanoyl-ACP | cytosol | 1.1.1.100 | CP001107_1_2787 | -
acyl-[acyl-carrier-protein]:NAD+ oxidoreductase | H+ + NADH + trans-2,3-Dehydroacyl-[acyl-carrier protein] => NAD + Acyl-[acyl-carrier protein] | cytosol | 1.3.1.9 | CP001107_1_2789 | -
(3R)-3-Hydroxypalmitoyl-[acyl-carrier protein] hydro-lyase | R-3-hydroxypalmitoyl-acyl-carrierprotein- <=> H2O + 2-Hexadecenoyl-[acyl-carrier protein] | cytosol | 4.2.1.59 | - | -
rxn07579 | H+ + NADH + (2E)-Octadecenoyl-[acp] => NAD + Stearoyl-[acyl-carrier protein] | cytosol | 1.3.1.9 | CP001107_1_2789 | -
3-oxoacyl-[acyl-carrier-protein] reductase (n-C12:1) | H+ + NADPH + 3-oxo-cis-dodec-5-enoyl-[acyl-carrier protein] <=> NADP + (R)-3-hydroxy-cis-dodec-5-enoyl-[acyl-carrier protein] | cytosol | 1.1.1.100 | CP001107_1_2787 | -
3-hydroxyacyl-[acyl-carrier-protein] dehydratase (n-C12:1) | (R)-3-hydroxy-cis-dodec-5-enoyl-[acyl-carrier protein] => H2O + trans-3-cis-5-dodecenoyl-[acyl-carrier protein] | cytosol | 4.2.1.59 | - | -
enoyl-[acyl-carrier-protein] reductase (NADH) (n-C12:1) | H+ + NADH + trans-3-cis-5-dodecenoyl-[acyl-carrier protein] <=> NAD + cis-dodec-5-enoyl-[acyl-carrier protein] | cytosol | 1.3.1.9 | CP001107_1_2789 | -
3-oxoacyl-[acyl-carrier-protein] reductase (n-C14:1) | H+ + NADPH + 3-oxo-cis-myristol-7-eoyl-[acyl-carrier protein] <=> NADP + (R)-3-hydroxy-cis-myristol-7-eoyl-[acyl-carrier protein] | cytosol | 1.1.1.100 | CP001107_1_2787 | -
3-hydroxyacyl-[acyl-carrier-protein] dehydratase (n-C14:1) | (R)-3-hydroxy-cis-myristol-7-eoyl-[acyl-carrier protein] => H2O + trans-3-cis-7-myristoleoyl-[acyl-carrier protein] | cytosol | 4.2.1.59 | - | -
enoyl-[acyl-carrier-protein] reductase (NADH) (n-C14:1) | H+ + NADH + trans-3-cis-7-myristoleoyl-[acyl-carrier protein] <=> NAD + Tetradecenoyl-ACP | cytosol | 1.3.1.9 | CP001107_1_2789 | -
3-oxoacyl-[acyl-carrier-protein] reductase (n-C16:1) | H+ + NADPH + 3-oxo-cis-palm-9-eoyl-[acyl-carrier protein] <=> NADP + (R)-3-hydroxy-cis-palm-9-eoyl-[acyl-carrier protein] | cytosol | 1.1.1.100 | CP001107_1_2787 | -
3-hydroxyacyl-[acyl-carrier-protein] dehydratase (n-C16:1) | (R)-3-hydroxy-cis-palm-9-eoyl-[acyl-carrier protein] => H2O + trans-3-cis-9-palmitoleoyl-[acyl-carrier protein] | cytosol | 4.2.1.59 | - | -
enoyl-[acyl-carrier-protein] reductase (NADH) (n-C16:1) | H+ + NADH + trans-3-cis-9-palmitoleoyl-[acyl-carrier protein] <=> NAD + Hexadecenoyl-ACP | cytosol | 1.3.1.9 | CP001107_1_2789 | -
3-oxoacyl-[acyl-carrier-protein] reductase (n-C18:0) | H+ + NADPH + 3-Oxooctadecanoyl-[acyl-carrier protein] <=> NADP + R-3-Hydroxyoctadecanoyl-acyl-carrierprotein- | cytosol | 1.1.1.100 | CP001107_1_2787 | -
3-hydroxyacyl-[acyl-carrier-protein] dehydratase (n-C18:0) | R-3-Hydroxyoctadecanoyl-acyl-carrierprotein- => H2O + trans-octadec-2-enoyl-[acyl-carrier protein] | cytosol | 4.2.1.59 | - | -
3-oxoacyl-[acyl-carrier-protein] reductase (n-C18:1) | H+ + NADPH + 3-oxo-cis-vacc-11-enoyl-[acyl-carrier protein] <=> NADP + (R)-3-hydroxy-cis-vacc-11-enoyl-[acyl-carrier protein] | cytosol | 1.1.1.100 | CP001107_1_2787 | -
3-hydroxyacyl-[acyl-carrier-protein] dehydratase (n-C18:1) | (R)-3-hydroxy-cis-vacc-11-enoyl-[acyl-carrier protein] => H2O + trans-3-cis-11-vacceoyl-[acyl-carrier protein] | cytosol | 4.2.1.59 | - | -
enoyl-[acyl-carrier-protein] reductase (NADH) (n-C18:1) | H+ + NADH + trans-3-cis-11-vacceoyl-[acyl-carrier protein] <=> NAD + Octadecenoyl-ACP | cytosol | 1.3.1.9 | CP001107_1_2789 | -

Subsystem: 8-amino-7-oxononanoate biosynthesis IV